Metabolic pathways - Klebsiella pneumoniae subsp. pneumoniae MGH 78578 (serotype K52) (part 9 of 11)
KEGG pathway kpn01100
Organism: Klebsiella pneumoniae subsp. pneumoniae MGH 78578 (serotype K52) (Prokaryotes > Bacteria > Enterobacteria > Klebsiella)
The steps and any description are KEGG's general ones. This genome's genes are matched to them by orthology.

Further reactions:
  2,4,6/3,5-Pentahydroxycyclohexanone <=> 3D-3,5/4-Trihydroxycyclohexane-1,2-dione. 2,4,6/3,5-Pentahydroxycyclohexanone <=> 3D-3,5/4-Trihydroxycyclohexane-1,2-dione + H2O (R02782, EC 4.2.1.44). Catalysed by inosose dehydratase: KPN_00504, KPN_01796, KPN_04677.
  3D-3,5/4-Trihydroxycyclohexane-1,2-dione <=> 5-Deoxy-D-glucuronate. 3D-3,5/4-Trihydroxycyclohexane-1,2-dione + H2O <=> 5-Deoxy-D-glucuronate (R08603, EC 3.7.1.22). Catalysed by 3D-(3,5/4)-trihydroxycyclohexane-1,2-dione acylhydrolase (decyclizing): KPN_04674.
  5-Deoxy-D-glucuronate <=> 2-Deoxy-5-keto-D-gluconic acid (R08503, EC 5.3.1.30). Catalysed by 5-deoxy-glucuronate isomerase: KPN_04671.
  Menaquinone <=> Menaquinol. Menaquinone + H+ + NADH <=> Menaquinol + NAD+ (R02964, EC 1.6.5.2). Catalysed by NAD(P)H dehydrogenase (quinone): KPN_04757; NAD(P)H dehydrogenase (quinone): wrbA (KPN_01029); NAD(P)H dehydrogenase (quinone): ytfG (KPN_04605).
  4-Hydroxybenzoate <=> 4-Hydroxybenzaldehyde. 4-Hydroxybenzaldehyde + NAD+ + H2O <=> 4-Hydroxybenzoate + NADH + H+ (R01293, EC 1.2.1.28). Catalysed by benzaldehyde dehydrogenase (NAD): KPN_01919.
  4-Hydroxybenzoate <=> 3,4-Dihydroxybenzoate. 4-Hydroxybenzoate + Oxygen + NADPH + H+ <=> 3,4-Dihydroxybenzoate + NADP+ + H2O (R01298, EC 1.14.13.2). Catalysed by p-hydroxybenzoate 3-monooxygenase: KPN_04815.
  2-Polyprenyl-6-methoxyphenol <=> 2-Polyprenyl-6-methoxy-1,4-benzoquinone. 2-Polyprenyl-6-methoxyphenol + Oxygen <=> 2-Polyprenyl-6-methoxy-1,4-benzoquinone + H2O (R08773, EC 1.14.13.-). Catalysed by 2-octaprenyl-6-methoxyphenol hydroxylase: ubiH.
  2-Polyprenyl-6-methoxy-1,4-benzoquinone <=> 2-Polyprenyl-3-methyl-6-methoxy-1,4-benzoquinone. 2-Polyprenyl-6-methoxy-1,4-benzoquinone + S-Adenosyl-L-methionine <=> 2-Polyprenyl-3-methyl-6-methoxy-1,4-benzoquinone + S-Adenosyl-L-homocysteine (R08774). Catalysed by demethylmenaquinone methyltransferase / 2-methoxy-6-polyprenyl-1,4-benzoquinol methylase: ubiE.
  2-Polyprenyl-3-methyl-6-methoxy-1,4-benzoquinone <=> 2-Polyprenyl-3-methyl-5-hydroxy-6-methoxy-1,4-benzoquinone. 2-Polyprenyl-3-methyl-6-methoxy-1,4-benzoquinone + Reduced acceptor + Oxygen <=> 2-Polyprenyl-3-methyl-5-hydroxy-6-methoxy-1,4-benzoquinone + Acceptor + H2O (R08775, EC 1.14.13.-). Catalysed by 3-demethoxyubiquinol 3-hydroxylase: ubiF.
  Links Ubiquinol and Ubiquinone. 2 Ubiquinol + Oxygen + 4 H+ <=> 2 Ubiquinone + 2 H2O + 4 H+ (R11325, EC 7.1.1.7). Catalysed by cytochrome bd ubiquinol oxidase subunit I: cydA (KPN_00736), KPN_01153, KPN_01930; cytochrome bd ubiquinol oxidase subunit II: cydB (KPN_00737), KPN_01154, KPN_01931.
  Links Ubiquinol and Ubiquinone. 2 Ubiquinol + Oxygen + 8 H+ <=> 2 Ubiquinone + 2 H2O + 8 H+ (R11335, EC 7.1.1.3). Catalysed by cytochrome o ubiquinol oxidase subunit II: cyoA (KPN_00394); cytochrome o ubiquinol oxidase subunit I: cyoB (KPN_00393).
  L-Homocysteine <=> L-Methionine. S-Methyl-L-methionine + L-Homocysteine <=> 2 L-Methionine (R11063, EC 2.1.1.10). Catalysed by homocysteine S-methyltransferase: mmuM (KPN_00310).
  meso-2,6-Diaminoheptanedioate <=> UDP-N-acetylmuramoyl-L-alanyl-gamma-D-glutamyl-meso-2,6-diaminopimelate. ATP + UDP-N-acetylmuramoyl-L-alanyl-D-glutamate + meso-2,6-Diaminoheptanedioate <=> ADP + Orthophosphate + UDP-N-acetylmuramoyl-L-alanyl-gamma-D-glutamyl-meso-2,6-diaminopimelate (R02788, EC 6.3.2.13). Catalysed by UDP-N-acetylmuramoyl-L-alanyl-D-glutamate--2,6-diaminopimelate ligase: murE (KPN_00089).
  UDP-N-acetylmuramoyl-L-alanyl-gamma-D-glutamyl-meso-2,6-diaminopimelate <=> UDP-N-acetylmuramoyl-L-alanyl-D-glutamyl-6-carboxy-L-lysyl-D-alanyl-D-alanine. ATP + UDP-N-acetylmuramoyl-L-alanyl-gamma-D-glutamyl-meso-2,6-diaminopimelate + D-Alanyl-D-alanine <=> ADP + Orthophosphate + UDP-N-acetylmuramoyl-L-alanyl-D-glutamyl-6-carboxy-L-lysyl-D-alanyl-D-alanine (R04617, EC 6.3.2.10). Catalysed by UDP-N-acetylmuramoyl-tripeptide--D-alanyl-D-alanine ligase: murF (KPN_00090).
  UDP-N-acetylmuramoyl-L-alanyl-D-glutamyl-6-carboxy-L-lysyl-D-alanyl-D-alanine <=> Undecaprenyl-diphospho-N-acetylmuramoyl-L-alanyl-D-glutamyl-meso-2,6-diaminopimeloyl-D-alanyl-D-alanine. UDP-N-acetylmuramoyl-L-alanyl-D-glutamyl-6-carboxy-L-lysyl-D-alanyl-D-alanine + di-trans,poly-cis-Undecaprenyl phosphate <=> UMP + Undecaprenyl-diphospho-N-acetylmuramoyl-L-alanyl-D-glutamyl-meso-2,6-diaminopimeloyl-D-alanyl-D-alanine (R05630, EC 2.7.8.13). Catalysed by phospho-N-acetylmuramoyl-pentapeptide-transferase: mraY (KPN_00091).
  Undecaprenyl-diphospho-N-acetylmuramoyl-L-alanyl-D-glutamyl-meso-2,6-diaminopimeloyl-D-alanyl-D-alanine <=> Undecaprenyl-diphospho-N-acetylmuramoyl-(N-acetylglucosamine)-L-alanyl-D-glutamyl-meso-2,6-diaminopimeloyl-D-alanyl-D-alanine. Undecaprenyl-diphospho-N-acetylmuramoyl-L-alanyl-D-glutamyl-meso-2,6-diaminopimeloyl-D-alanyl-D-alanine + UDP-N-acetyl-alpha-D-glucosamine <=> Undecaprenyl-diphospho-N-acetylmuramoyl-(N-acetylglucosamine)-L-alanyl-D-glutamyl-meso-2,6-diaminopimeloyl-D-alanyl-D-alanine + UDP (R05032, EC 2.4.1.227). Catalysed by UDP-N-acetylglucosamine--N-acetylmuramyl-(pentapeptide) pyrophosphoryl-undecaprenol N-acetylglucosamine transferase: murG (KPN_00094).
  UDP-glucose <=> D-Glucose 1-phosphate. UDP-glucose + H2O <=> UMP + D-Glucose 1-phosphate (R00287, EC 3.6.1.9). Catalysed by nucleoside triphosphate diphosphatase: mazG.
  Sucrose <=> D-Glucose + D-Fructose. Sucrose + H2O <=> D-Fructose + D-Glucose (R00801, EC 3.2.1.20, 3.2.1.26). Catalysed by alpha-glucosidase: malZ (KPN_00344), KPN_00852; beta-fructofuranosidase: beta-fructofuranosidase (KPN_00513), KPN_03261.
  alpha,alpha-Trehalose <=> D-Glucose. alpha,alpha-Trehalose + H2O <=> 2 D-Glucose (R00010, EC 3.2.1.28). Catalysed by alpha,alpha-trehalase: treA (KPN_02303), treF (KPN_03869).
  UDP-glucose <=> alpha,alpha'-Trehalose 6-phosphate. UDP-glucose + alpha-D-Glucose 6-phosphate <=> UDP + alpha,alpha'-Trehalose 6-phosphate (R02737, EC 2.4.1.15). Catalysed by trehalose 6-phosphate synthase: otsA (KPN_02392).
  alpha,alpha'-Trehalose 6-phosphate <=> D-Glucose. H2O + alpha,alpha'-Trehalose 6-phosphate <=> D-Glucose + D-Glucose 6-phosphate (R00837, EC 3.2.1.122, 3.2.1.93). Catalysed by trehalose-6-phosphate hydrolase: treC (KPN_04651); maltose-6'-phosphate glucosidase: KPN_01682, KPN_04085.
  alpha,alpha'-Trehalose 6-phosphate <=> alpha,alpha-Trehalose. alpha,alpha'-Trehalose 6-phosphate + H2O <=> alpha,alpha-Trehalose + Orthophosphate (R02778, EC 3.1.3.12). Catalysed by trehalose 6-phosphate phosphatase: otsB (KPN_02393).
  UDP-glucose <=> Cellulose. UDP-glucose + Cellulose <=> UDP + Cellulose (R02889, EC 2.4.1.12). Catalysed by cellulose synthase (UDP-forming): yhjO (KPN_03883), KPN_03893.
  Cellobiose <=> D-Glucose. Cellobiose + H2O <=> 2 D-Glucose (R00306, EC 3.2.1.21). Catalysed by beta-glucosidase: bglX.
  Cellodextrin <=> Cellobiose. Cellodextrin + (n-2) H2O <=> (n-2) D-Glucose + Cellobiose (R02887, EC 3.2.1.21). Catalysed by beta-glucosidase: bglX.
  beta-D-Glucoside <=> D-Glucose. beta-D-Glucoside + H2O <=> D-Glucose + ROH (R03527, EC 3.2.1.21). Catalysed by beta-glucosidase: bglX.
  D-Glucarate <=> 5-Dehydro-4-deoxy-D-glucarate. D-Glucarate <=> 5-Dehydro-4-deoxy-D-glucarate + H2O (R02752, EC 4.2.1.40). Catalysed by glucarate dehydratase: gudD (KPN_03130).
  5-Dehydro-4-deoxy-D-glucarate <=> 2-Hydroxy-3-oxopropanoate. 5-Dehydro-4-deoxy-D-glucarate <=> Pyruvate + 2-Hydroxy-3-oxopropanoate (R02754, EC 4.1.2.20). Catalysed by 2-dehydro-3-deoxyglucarate aldolase: garL.
  D-Glucarate <=> 2-Dehydro-3-deoxy-D-glucarate. D-Glucarate <=> 2-Dehydro-3-deoxy-D-glucarate + H2O (R08056, EC 4.2.1.40). Catalysed by glucarate dehydratase: gudD.
  L-Gulonate <=> D-Fructuronate. L-Gulonate + NAD+ <=> D-Fructuronate + NADH + H+ (R10848, EC 1.1.1.380). Catalysed by L-gulonate 5-dehydrogenase: KPN_03621.
  L-Xylulose <=> L-Xylulose 1-phosphate. ATP + L-Xylulose <=> ADP + L-Xylulose 1-phosphate (R01902, EC 2.7.1.5). Catalysed by rhamnulokinase: rhaB (KPN_04213).
  L-Xylulose 1-phosphate <=> Glycolaldehyde. L-Xylulose 1-phosphate <=> Glycerone phosphate + Glycolaldehyde (R01785, EC 4.1.2.19). Catalysed by rhamnulose-1-phosphate aldolase: rhaD (KPN_04211).
  L-Arabinose <=> L-Ribulose (R01761, EC 5.3.1.4). Catalysed by L-arabinose isomerase: araA (KPN_00061).
  O-Succinyl-L-homoserine <=> 2-Oxobutanoate. O-Succinyl-L-homoserine + H2O <=> 2-Oxobutanoate + Succinate + Ammonia (R00999, EC 2.5.1.48). Catalysed by cystathionine gamma-synthase: metB.
  O-Succinyl-L-homoserine <=> L-Homocysteine. O-Succinyl-L-homoserine + Hydrogen sulfide <=> L-Homocysteine + Succinate (R01288, EC 2.5.1.48). Catalysed by cystathionine gamma-synthase: metB.
  Toluate <=> cis-1,2-Dihydroxy-4-methylcyclohexa-3,5-diene-1-carboxylate. Toluate + Oxygen + NADPH + H+ <=> cis-1,2-Dihydroxy-4-methylcyclohexa-3,5-diene-1-carboxylate + NADP+ (R05291, EC 1.14.12.-). Catalysed by benzoate/toluate 1,2-dioxygenase subunit alpha: KPN_01872; benzoate/toluate 1,2-dioxygenase subunit beta: KPN_01871; benzoate/toluate 1,2-dioxygenase reductase component: KPN_01870.
  cis-1,2-Dihydroxy-4-methylcyclohexa-3,5-diene-1-carboxylate <=> 4-Methylcatechol. cis-1,2-Dihydroxy-4-methylcyclohexa-3,5-diene-1-carboxylate + NADP+ <=> 4-Methylcatechol + CO2 + NADPH + H+ (R05293, EC 1.3.1.67). Catalysed by dihydroxycyclohexadiene carboxylate dehydrogenase: KPN_01869.
  Indolepyruvate <=> Indole-3-acetaldehyde. Indolepyruvate <=> Indole-3-acetaldehyde + CO2 (R01974, EC 4.1.1.74). Catalysed by indolepyruvate decarboxylase: KPN_02740.
  Phenylacetyl-CoA <=> Phenylacetic acid. Phenylacetyl-CoA + H2O <=> Phenylacetic acid + CoA (R09840, EC 3.1.2.-). Catalysed by acyl-CoA thioesterase: paaI (KPN_01477).
  3-Oxoadipyl-CoA <=> 3-Oxoadipate. Succinyl-CoA + 3-Oxoadipate <=> Succinate + 3-Oxoadipyl-CoA (R02990, EC 2.8.3.6). Catalysed by 3-oxoadipate CoA-transferase, alpha subunit: KPN_01538; 3-oxoadipate CoA-transferase, beta subunit: KPN_01539.
  3,4-Dihydroxyphenylacetaldehyde <=> 3,4-Dihydroxyphenylacetate. 3,4-Dihydroxyphenylacetaldehyde + NAD+ + H2O <=> 3,4-Dihydroxyphenylacetate + NADH + H+ (R03300, EC 1.2.1.39). Catalysed by phenylacetaldehyde dehydrogenase: KPN_00535, feaB.
  3-Hydroxyanthranilate <=> Cinnavalininate. 2 3-Hydroxyanthranilate + 4 Oxygen <=> Cinnavalininate + 2 Superoxide + 2 Hydrogen peroxide + 2 H+ (R02670, EC 1.11.1.21, 1.11.1.6). Catalysed by catalase: katE (KPN_01236); catalase-peroxidase: KPN_01819.
  Nicotinate D-ribonucleotide <=> Nicotinate. Nicotinate D-ribonucleotide + Diphosphate + ADP + Orthophosphate <=> Nicotinate + 5-Phospho-alpha-D-ribose 1-diphosphate + ATP + H2O + H+ (R01724, EC 6.3.4.21). Catalysed by nicotinate phosphoribosyltransferase: pncB (KPN_00967).
  Nicotinate <=> Nicotinamide. Nicotinamide + H2O <=> Nicotinate + Ammonia (R01268, EC 3.5.1.19). Catalysed by nicotinamidase/pyrazinamidase: pncA (KPN_01202).
  Nicotinate D-ribonucleotide <=> Deamino-NAD+. Deamino-NAD+ + H2O <=> AMP + Nicotinate D-ribonucleotide (R03004, EC 3.6.1.22, 3.6.1.9). Catalysed by NAD+ diphosphatase: nudC (KPN_04378); nucleoside triphosphate diphosphatase: mazG.
  Nicotinate D-ribonucleotide <=> Nicotinate D-ribonucleoside. Nicotinate D-ribonucleotide + H2O <=> Nicotinate D-ribonucleoside + Orthophosphate (R03346, EC 3.1.3.5). Catalysed by 5'-nucleotidase: nagD; 5'/3'-nucleotidase: surE; 5'-nucleotidase / UDP-sugar diphosphatase: ushA.
  Nicotinate D-ribonucleoside <=> Nicotinate. Nicotinate D-ribonucleoside + Orthophosphate <=> Nicotinate + alpha-D-Ribose 1-phosphate + H+ (R02295, EC 2.4.2.1). Catalysed by purine-nucleoside phosphorylase: deoD.
  NAD+ <=> NADP+. ATP + NAD+ <=> ADP + NADP+ (R00104, EC 2.7.1.23). Catalysed by NAD+ kinase: ppnK (KPN_02937).
  NAD+ <=> NADP+. NADPH + NAD+ <=> NADP+ + NADH (R00112, EC 1.6.1.1). Catalysed by NAD(P) transhydrogenase: udhA (KPN_04251).
  NAD+ <=> Nicotinamide. NAD+ + Histone N6-acetyl-L-lysine + H2O <=> Nicotinamide + Histone-L-lysine + O-Acetyl-ADP-ribose + H+ (R10633, EC 2.3.1.286). Catalysed by NAD-dependent protein deacetylase/lipoamidase: cobB (KPN_01117).
  NAD+ <=> Nicotinamide. NAD+ + Protein N6-acetyl-L-lysine + H2O <=> Nicotinamide + Protein lysine + O-Acetyl-ADP-ribose + H+ (R10634, EC 2.3.1.286). Catalysed by NAD-dependent protein deacetylase/lipoamidase: cobB.
  NAD+ <=> NADP+. NADPH + NAD+ + H+ <=> NADP+ + NADH + H+ (R13176, EC 7.1.1.1). Catalysed by proton-translocating NAD(P)+ transhydrogenase subunit alpha: pntA (KPN_01526); proton-translocating NAD(P)+ transhydrogenase subunit beta: pntB (KPN_01527).
  dGDP <=> dGTP. dGTP + Pyruvate <=> dGDP + Phosphoenolpyruvate (R01858, EC 2.7.1.40). Catalysed by pyruvate kinase: pykF, pykA.
  dGDP <=> dGMP. ATP + dGMP <=> ADP + dGDP (R02090, EC 2.7.4.8). Catalysed by guanylate kinase: gmk.
  dCDP <=> dCMP. ATP + dCMP <=> ADP + dCDP (R01665, EC 2.7.4.25). Catalysed by CMP/dCMP kinase: cmk.
  L-Alanine <=> D-Alanine (R00401, EC 5.1.1.1). Catalysed by alanine racemase: alr (KPN_02308), alr (KPN_04440).
  (1R,6S)-1,6-Dihydroxycyclohexa-2,4-diene-1-carboxylate <=> Benzoate. Benzoate + NADPH + H+ + Oxygen <=> (1R,6S)-1,6-Dihydroxycyclohexa-2,4-diene-1-carboxylate + NADP+ (R05622, EC 1.14.12.10). Catalysed by benzoate/toluate 1,2-dioxygenase subunit alpha: KPN_01872; benzoate/toluate 1,2-dioxygenase subunit beta: KPN_01871; benzoate/toluate 1,2-dioxygenase reductase component: KPN_01870.
  Formate <=> CO2. Formate + NAD+ <=> H+ + CO2 + NADH (R00519, EC 1.17.1.9). Catalysed by formate dehydrogenase major subunit: fdoG (KPN_04190); formate dehydrogenase iron-sulfur subunit: fdoH (KPN_04189); formate dehydrogenase subunit gamma: fdoI (KPN_04188).
  4-Guanidinobutanoate <=> 4-Aminobutanoate. 4-Guanidinobutanoate + H2O <=> 4-Aminobutanoate + Urea (R01990, EC 3.5.3.7). Catalysed by guanidinobutyrase: KPN_02973.
  L-Arginine <=> D-Arginine (R00567, EC 5.1.1.10). Catalysed by amino-acid racemase: ygeA.
  Indole <=> L-Tryptophan. L-Serine + Indole <=> L-Tryptophan + H2O (R00674, EC 4.2.1.20). Catalysed by tryptophan synthase alpha chain: trpA; tryptophan synthase beta chain: trpB.
  3-Dehydroshikimate <=> Shikimate. Shikimate + PQQ <=> 3-Dehydroshikimate + PQQH2 (R02415, EC 1.1.5.8). Catalysed by quinate dehydrogenase (quinone): KPN_01951.
  Pyridoxal phosphate <=> Pyridoxamine phosphate. Pyridoxamine phosphate + H2O + Oxygen <=> Pyridoxal phosphate + Ammonia + Hydrogen peroxide (R00277, EC 1.4.3.5). Catalysed by pyridoxamine 5'-phosphate oxidase: pdxH.
  Pyridoxamine phosphate <=> Pyridoxamine. ATP + Pyridoxamine <=> ADP + Pyridoxamine phosphate (R02493, EC 2.7.1.35). Catalysed by pyridoxine kinase: pdxY, pdxK.
  D-Gluconic acid <=> D-Glucono-1,5-lactone. D-Glucono-1,5-lactone + H2O <=> D-Gluconic acid (R01519, EC 3.1.1.17). Catalysed by gluconolactonase: putative outer membrane protein.
  D-Glucono-1,5-lactone <=> D-Glucose. D-Glucose + Ubiquinone <=> D-Glucono-1,5-lactone + Ubiquinol (R06620, EC 1.1.5.2). Catalysed by quinoprotein glucose dehydrogenase: gcd (KPN_00132).
  D-Gluconic acid <=> 6-Phospho-D-gluconate. ATP + D-Gluconic acid <=> ADP + 6-Phospho-D-gluconate (R01737, EC 2.7.1.12). Catalysed by gluconokinase: gntK (KPN_03801).
  2-Dehydro-3-deoxy-D-gluconate <=> (4S)-4,6-Dihydroxy-2,5-dioxohexanoate. 2-Dehydro-3-deoxy-D-gluconate + NAD+ <=> (4S)-4,6-Dihydroxy-2,5-dioxohexanoate + NADH + H+ (R01542, EC 1.1.1.127). Catalysed by 2-dehydro-3-deoxy-D-gluconate 5-dehydrogenase: kduD (KPN_01240), kduD (KPN_03265).
  O-Phospho-L-serine <=> L-Cysteine. O-Phospho-L-serine + Hydrogen sulfide <=> L-Cysteine + Orthophosphate (R07274, EC 2.5.1.47). Catalysed by cysteine synthase: KPN_00409, cysK.
  Thiamine <=> 5-(2-Hydroxyethyl)-4-methylthiazole + 4-Amino-5-hydroxymethyl-2-methylpyrimidine. Thiamine + H2O <=> 4-Amino-5-hydroxymethyl-2-methylpyrimidine + 5-(2-Hydroxyethyl)-4-methylthiazole + H+ (R02133, EC 3.5.99.2). Catalysed by thiaminase (transcriptional activator TenA): KPN_01727, KPN_01799.
  Thiamine <=> Thiamin monophosphate. ATP + Thiamine <=> ADP + Thiamin monophosphate (R02134, EC 2.7.1.89). Catalysed by thiamine kinase: ycfN (KPN_01103).
  4-Amino-5-aminomethyl-2-methylpyrimidine <=> 4-Amino-5-hydroxymethyl-2-methylpyrimidine. 4-Amino-5-aminomethyl-2-methylpyrimidine + H2O <=> 4-Amino-5-hydroxymethyl-2-methylpyrimidine + Ammonia (R09993, EC 3.5.99.2). Catalysed by thiaminase (transcriptional activator TenA): KPN_01727, KPN_01799.
  Thymine <=> Thymidine. Thymidine + Orthophosphate <=> Thymine + 2-Deoxy-D-ribose 1-phosphate (R01570, EC 2.4.2.2, 2.4.2.4). Catalysed by thymidine phosphorylase: deoA (KPN_04838); purine/pyrimidine-nucleoside phosphorylase: yaiE.
  Thymidine <=> dTMP. ATP + Thymidine <=> ADP + dTMP (R01567, EC 2.7.1.21). Catalysed by thymidine kinase: tdk (KPN_02200).
  dTTP <=> dTMP. dTTP + H2O <=> dTMP + Diphosphate (R11323, EC 3.6.1.9, 3.6.1.-). Catalysed by nucleoside triphosphate diphosphatase: mazG; nucleoside triphosphate pyrophosphatase: maf.
  dTMP <=> Thymine. dTMP + H2O <=> Thymine + 2-Deoxy-D-ribose 1-phosphate (R12956, EC 3.2.2.10). Catalysed by pyrimidine/purine-5'-nucleotide nucleosidase: ygdH.
  Thymidine <=> dTMP. dTMP + H2O <=> Thymidine + Orthophosphate (R01569, EC 3.1.3.5, 3.1.3.89, 3.1.3.-). Catalysed by 5'-nucleotidase: nagD; 5'/3'-nucleotidase: surE; 5'-deoxynucleotidase: yfbR; pyrimidine 5'-nucleotidase: yjjG; 5'-nucleotidase / UDP-sugar diphosphatase: ushA.
  7,8-Diaminononanoate <=> 8-Amino-7-(carboxyamino)nonanoate. 7,8-Diaminononanoate + CO2 <=> 8-Amino-7-(carboxyamino)nonanoate (R12933, EC 6.3.3.3). Catalysed by dethiobiotin synthetase: bioD.
  3-Hydroxypimeloyl-CoA <=> 3-Oxopimeloyl-CoA. 3-Hydroxypimeloyl-CoA + NAD+ <=> 3-Oxopimeloyl-CoA + NADH + H+ (R05305, EC 1.1.1.35). Catalysed by 3-hydroxyacyl-CoA dehydrogenase / enoyl-CoA hydratase / 3-hydroxybutyryl-CoA epimerase: yfcX; 3-hydroxyacyl-CoA dehydrogenase / enoyl-CoA hydratase / 3-hydroxybutyryl-CoA epimerase / enoyl-CoA isomerase: fadB.
  3-Oxopimeloyl-CoA <=> Glutaryl-CoA. 3-Oxopimeloyl-CoA + CoA <=> Glutaryl-CoA + Acetyl-CoA (R05586, EC 2.3.1.16). Catalysed by acetyl-CoA acyltransferase: yfcY, fadA.
  Biotin <=> Biotinyl-5'-AMP. ATP + Biotin <=> Diphosphate + Biotinyl-5'-AMP (R01074, EC 6.3.4.15). Catalysed by BirA family transcriptional regulator, biotin operon repressor / biotin---[acetyl-CoA-carboxylase] ligase: birA (KPN_04351).
  Biotinyl-5'-AMP <=> Holo-[carboxylase]. Biotinyl-5'-AMP + Apo-[carboxylase] <=> AMP + Holo-[carboxylase] (R05145, EC 6.3.4.15). Catalysed by BirA family transcriptional regulator, biotin operon repressor / biotin---[acetyl-CoA-carboxylase] ligase: birA.
  (S)-Allantoin <=> (R)(-)-Allantoin (R03925, EC 5.1.99.3). Catalysed by allantoin racemase: KPN_01788.
  Allantoate <=> (S)-Ureidoglycine. Allantoate + H2O <=> (S)-Ureidoglycine + Ammonia + CO2 (R02423, EC 3.5.3.9). Catalysed by allantoate deiminase: KPN_01761.
  Urea <=> HCO3-. Urea + 2 H2O <=> HCO3- + 2 Ammonia (R13420, EC 3.5.1.5). Catalysed by urease subunit alpha: KPN_03467; urease subunit beta: KPN_03466; urease subunit gamma: KPN_03465.
  HCO3- <=> CO2. HCO3- + H+ <=> CO2 + H2O (R10092, EC 4.2.1.1). Catalysed by carbonic anhydrase: yadF (KPN_00134), KPN_02014, yadF (KPN_04685).
  (S)-Ureidoglycine <=> Glycine. (S)-Ureidoglycine + Glyoxylate <=> Glycine + Oxalureate (R10908, EC 2.6.1.112). Catalysed by (S)-ureidoglycine---glyoxylate transaminase: KPN_01762.
  Starch <=> Dextrin. Starch <=> Dextrin + Maltose (R02112, EC 3.2.1.1). Catalysed by alpha-amylase: amyA (KPN_02419), malS (KPN_03935); maltose alpha-D-glucosyltransferase / alpha-amylase: KPN_01838.
  Maltodextrin <=> Maltose. Maltodextrin + H2O <=> Maltose (R11262, EC 3.2.1.1). Catalysed by alpha-amylase: amyA, malS; maltose alpha-D-glucosyltransferase / alpha-amylase: KPN_01838.
  Maltose <=> D-Glucose. Maltose + H2O <=> 2 D-Glucose (R00028, EC 3.2.1.20). Catalysed by alpha-glucosidase: malZ, KPN_00852.
  Maltose <=> alpha,alpha-Trehalose (R01557, EC 5.4.99.16). Catalysed by maltose alpha-D-glucosyltransferase / alpha-amylase: KPN_01838.
  Maltose <=> D-Glucose. Amylose + n D-Glucose <=> n Maltose (R05196, EC 2.4.1.25). Catalysed by 4-alpha-glucanotransferase: malQ.
  Tetrahydrobiopterin <=> 7,8-Dihydrobiopterin. Tetrahydrobiopterin + NADP+ <=> 7,8-Dihydrobiopterin + NADPH + H+ (R11765, EC 1.5.1.3). Catalysed by dihydrofolate reductase: folA, KPN_pKPN5p08198.
  O-Acetyl-L-serine <=> S-Sulfo-L-cysteine. O-Acetyl-L-serine + Thiosulfate <=> S-Sulfo-L-cysteine + Acetate (R03132, EC 2.5.1.144). Catalysed by S-sulfo-L-cysteine synthase (O-acetyl-L-serine-dependent): cysM (KPN_02769).
  Naringenin <=> Naringenin 7-O-beta-D-glucoside. Naringenin 7-O-beta-D-glucoside + H2O <=> Naringenin + beta-D-Glucose (R13081, EC 3.2.1.21). Catalysed by beta-glucosidase: bglX.
  Tyramine <=> 4-Hydroxyphenylacetaldehyde. Tyramine + H2O + Oxygen <=> 4-Hydroxyphenylacetaldehyde + Ammonia + Hydrogen peroxide (R02382, EC 1.4.3.21). Catalysed by primary-amine oxidase: tynA.
  L-2,4-Diaminobutanoate <=> 1,3-Diaminopropane. L-2,4-Diaminobutanoate <=> 1,3-Diaminopropane + CO2 (R07650, EC 4.1.1.86). Catalysed by L-2,4-diaminobutyrate decarboxylase: KPN_01803.
  1,3-Diaminopropane <=> 3-Aminopropanal. 1,3-Diaminopropane + Oxygen + H2O <=> 3-Aminopropanal + Ammonia + Hydrogen peroxide (R03139, EC 1.4.3.21). Catalysed by primary-amine oxidase: tynA.
  (S)-4-Hydroxymandelonitrile <=> Dhurrin. Dhurrin + H2O <=> (S)-4-Hydroxymandelonitrile + beta-D-Glucose (R10035, EC 3.2.1.21). Catalysed by beta-glucosidase: bglX.
  Galactosylceramide <=> Sulfatide. Sulfatide + H2O <=> Galactosylceramide + Sulfate (R04856, EC 3.1.6.1). Catalysed by arylsulfatase: KPN_00527.
  Reduced FMN <=> FMN. Reduced FMN + NADP+ <=> FMN + NADPH + H+ (R05706, EC 1.5.1.38). Catalysed by FMN reductase: ssuE.
  Reduced FMN <=> Prenylated FMNH2. Dimethylallyl phosphate + Reduced FMN <=> Prenylated FMNH2 + Orthophosphate (R11225, EC 2.5.1.129). Catalysed by flavin prenyltransferase: ubiX, KPN_03098.
  2-Hydroxyhepta-2,4-dienedioate <=> 2,4-Dihydroxyhept-2-enedioate. 2-Hydroxyhepta-2,4-dienedioate + H2O <=> 2,4-Dihydroxyhept-2-enedioate (R06897, EC 4.2.1.-). Catalysed by 2-oxo-hept-3-ene-1,7-dioate hydratase: hpaH (KPN_04784).
  2-Oxohept-3-enedioate <=> 2,4-Dihydroxyhept-2-enedioate. 2-Oxohept-3-enedioate + H2O <=> 2,4-Dihydroxyhept-2-enedioate (R04132, EC 4.2.1.-). Catalysed by 2-oxo-hept-3-ene-1,7-dioate hydratase: hpaH.
  L-Ribulose 5-phosphate <=> L-Ribulose. ATP + L-Ribulose <=> ADP + L-Ribulose 5-phosphate (R02439, EC 2.7.1.16). Catalysed by L-ribulokinase: araB.
  S-(Hydroxymethyl)glutathione <=> S-Formylglutathione. S-(Hydroxymethyl)glutathione + NAD+ <=> S-Formylglutathione + NADH + H+ (R06983, EC 1.1.1.284). Catalysed by S-(hydroxymethyl)glutathione dehydrogenase / alcohol dehydrogenase: KPN_01952, KPN_pKPN5p08231, KPN_pKPN5p08257.
  S-Formylglutathione <=> Formate. S-Formylglutathione + H2O <=> Formate + Glutathione (R00527, EC 3.1.2.12). Catalysed by S-formylglutathione hydrolase: yeiG (KPN_02592).
  Molybdoenzyme molybdenum cofactor <=> Guanylyl molybdenum cofactor. Molybdoenzyme molybdenum cofactor + GTP <=> Guanylyl molybdenum cofactor + Diphosphate (R11581, EC 2.7.7.77). Catalysed by molybdenum cofactor guanylyltransferase: mobA (KPN_04167).
  Ureidoacrylate <=> Aminoacrylate. Ureidoacrylate + H2O <=> Aminoacrylate + Carbamate (R09980, EC 3.5.1.110). Catalysed by ureidoacrylate peracid hydrolase: ycdL.
  Dopamine <=> 3,4-Dihydroxyphenylacetaldehyde. Dopamine + H2O + Oxygen <=> 3,4-Dihydroxyphenylacetaldehyde + Ammonia + Hydrogen peroxide (R04300, EC 1.4.3.21). Catalysed by primary-amine oxidase: tynA.
  Dopamine <=> 3-Methoxytyramine. S-Adenosyl-L-methionine + Dopamine <=> S-Adenosyl-L-homocysteine + 3-Methoxytyramine (R04301, EC 2.1.1.6). Catalysed by catechol O-methyltransferase: KPN_01485.
  Homovanillate <=> 3,4-Dihydroxyphenylacetate. S-Adenosyl-L-methionine + 3,4-Dihydroxyphenylacetate <=> S-Adenosyl-L-homocysteine + Homovanillate (R03304, EC 2.1.1.6). Catalysed by catechol O-methyltransferase: KPN_01485.
  5-Oxoproline <=> L-Glutamate. ATP + 5-Oxoproline + 2 H2O <=> ADP + Orthophosphate + L-Glutamate (R00251, EC 3.5.2.9). Catalysed by 5-oxoprolinase (ATP-hydrolysing) subunit A: ybgL (KPN_00724); 5-oxoprolinase (ATP-hydrolysing) subunit B: ybgJ (KPN_00722); 5-oxoprolinase (ATP-hydrolysing) subunit C: ybgK (KPN_00723).
  Propanoate <=> Propanoyl-CoA. ATP + Propanoate + CoA <=> AMP + Diphosphate + Propanoyl-CoA (R00925, EC 6.2.1.1). Catalysed by acetyl-CoA synthetase: acs.
  Propanoate <=> Propanoyl-CoA. Acetyl-CoA + Propanoate <=> Acetate + Propanoyl-CoA (R00928, EC 2.8.3.1). Catalysed by propionate CoA-transferase: KPN_01695.
  Propanoate <=> Propanoyl phosphate. ATP + Propanoate <=> ADP + Propanoyl phosphate (R01353, EC 2.7.2.1, 2.7.2.15). Catalysed by acetate kinase: ackA; propionate kinase: tdcD (KPN_02293); propionate kinase: pduW (KPN_03222).
  D-Tagatose 6-phosphate <=> D-Tagatose 1,6-bisphosphate. D-Tagatose 6-phosphate + ATP <=> D-Tagatose 1,6-bisphosphate + ADP (R03236, EC 2.7.1.11). Catalysed by 6-phosphofructokinase 1: KPN_04193, pfkA; 6-phosphofructokinase 2: pfkB.
  D-Tagatose 1,6-bisphosphate <=> D-Glyceraldehyde 3-phosphate. D-Tagatose 1,6-bisphosphate <=> Glycerone phosphate + D-Glyceraldehyde 3-phosphate (R01069, EC 4.1.2.40). Catalysed by tagatose 1,6-diphosphate aldolase GatY/KbaY: gatY (KPN_03543); D-tagatose-1,6-bisphosphate aldolase subunit GatZ/KbaZ: gatZ (KPN_03547).
  D-Tagatose 6-phosphate <=> D-Tagatose 1,6-bisphosphate. CTP + D-Tagatose 6-phosphate <=> CDP + D-Tagatose 1,6-bisphosphate (R03237, EC 2.7.1.11). Catalysed by 6-phosphofructokinase 1: KPN_04193, pfkA; 6-phosphofructokinase 2: pfkB.
  D-Tagatose 6-phosphate <=> D-Tagatose 1,6-bisphosphate. UTP + D-Tagatose 6-phosphate <=> UDP + D-Tagatose 1,6-bisphosphate (R03238, EC 2.7.1.11). Catalysed by 6-phosphofructokinase 1: KPN_04193, pfkA; 6-phosphofructokinase 2: pfkB.
  D-Tagatose 6-phosphate <=> D-Tagatose 1,6-bisphosphate. ITP + D-Tagatose 6-phosphate <=> IDP + D-Tagatose 1,6-bisphosphate (R03239, EC 2.7.1.11). Catalysed by 6-phosphofructokinase 1: KPN_04193, pfkA; 6-phosphofructokinase 2: pfkB.
  myo-Inositol 4-phosphate <=> myo-Inositol. myo-Inositol 4-phosphate + H2O <=> myo-Inositol + Orthophosphate (R01186, EC 3.1.3.25). Catalysed by myo-inositol-1(or 4)-monophosphatase: KPN_00630, suhB, KPN_04453.
  Glycerone <=> Glycerone phosphate. Phosphoenolpyruvate + Glycerone <=> Pyruvate + Glycerone phosphate (R01012, EC 2.7.1.121). Catalysed by phosphoenolpyruvate---glycerone phosphotransferase subunit DhaK: dhaK (KPN_03495); phosphoenolpyruvate---glycerone phosphotransferase subunit DhaL: dhaL (KPN_03496); phosphoenolpyruvate---glycerone phosphotransferase subunit DhaM: dhaM (KPN_03497).
  Glycerone <=> Glycerol. Glycerol + NAD+ <=> Glycerone + NADH + H+ (R01034, EC 1.1.1.6). Catalysed by glycerol dehydrogenase: dhaD (KPN_03494), gldA (KPN_04241).
  4-Aminobutyraldehyde <=> 4-Aminobutanoate. 4-Aminobutyraldehyde + NAD+ + H2O <=> 4-Aminobutanoate + NADH + H+ (R02549, EC 1.2.1.19). Catalysed by aminobutyraldehyde dehydrogenase: ydcW.
  N-Methylputrescine <=> 1-Methylpyrrolinium. N-Methylputrescine + Oxygen + H+ <=> 1-Methylpyrrolinium + Hydrogen peroxide + Ammonia (R04027, EC 1.4.3.21). Catalysed by primary-amine oxidase: tynA.
  Putrescine <=> N-Acetylputrescine. Acetyl-CoA + Putrescine <=> CoA + N-Acetylputrescine (R01154, EC 2.3.1.57). Catalysed by diamine N-acetyltransferase: speG (KPN_01583).
  Putrescine <=> 4-Aminobutyraldehyde. Putrescine + 2-Oxoglutarate <=> 4-Aminobutyraldehyde + L-Glutamate (R01155, EC 2.6.1.82). Catalysed by putrescine aminotransferase: ygjG.
  L-Adrenaline <=> L-Metanephrine. S-Adenosyl-L-methionine + L-Adrenaline <=> S-Adenosyl-L-homocysteine + L-Metanephrine (R02920, EC 2.1.1.6). Catalysed by catechol O-methyltransferase: KPN_01485.
